Cardiolipin Biosynthesis CL(a-13:0/a-15:0/a-21:0/24:0) (SMP0360022)

Organism: Homo sapiens
Category: Metabolite Pathway / Metabolic

Description:
Cardiolipin (CL) is an important component of the inner mitochondrial membrane where it constitutes about 20% of the total lipid composition. It is essential for the optimal function of numerous enzymes that are involved in mitochondrial energy metabolism (Wikipedia). Cardiolipin biosynthesis occurs mainly in the mitochondria, but there also exists an alternative synthesis route for CDP-diacylglycerol that takes place in the endoplasmic reticulum. This second route may supplement this pathway. All membrane-localized enzymes are coloured dark green in the image. First, dihydroxyacetone phosphate (or glycerone phosphate) from glycolysis is used by the cytosolic enzyme glycerol-3-phosphate dehydrogenase [NAD(+)] to synthesize sn-glycerol 3-phosphate. Second, the mitochondrial outer membrane enzyme glycerol-3-phosphate acyltransferase esterifies an acyl-group to the sn-1 position of sn-glycerol 3-phosphate to form 1-acyl-sn-glycerol 3-phosphate (lysophosphatidic acid or LPA). Third, the enzyme 1-acyl-sn-glycerol-3-phosphate acyltransferase converts LPA into phosphatidic acid (PA or 1,2-diacyl-sn-glycerol 3-phosphate) by esterifying an acyl-group to the sn-2 position of the glycerol backbone. PA is then transferred to the inner mitochondrial membrane to continue cardiolipin synthesis. Fourth, magnesium-dependent phosphatidate cytidylyltransferase catalyzes the conversion of PA into CDP-diacylglycerol. Fifth, CDP-diacylglycerol--glycerol-3-phosphate 3-phosphatidyltransferase synthesizes phosphatidylglycerophosphate (PGP). Sixth, phosphatidylglycerophosphatase and protein-tyrosine phosphatase dephosphorylates PGP to form phosphatidylglycerol (PG). Last, cardiolipin synthase catalyzes the synthesis of cardiolipin by transferring a phosphatidyl group from a second CDP-diacylglycerol to PG. It requires a divalent metal cation cofactor.

Reactions among these elements:
1. Dihydroxyacetone phosphate + NADH => Glycerol 3-phosphate + NAD; catalysed by Glycerol-3-phosphate dehydrogenase [NAD(+)], cytoplasmic (GPD1)
2. Anteisotridecanoyl-CoA + Glycerol 3-phosphate => Coenzyme A + LysoPA(a-13:0/0:0); catalysed by Glycerol-3-phosphate acyltransferase (GPAM)
3. LysoPA(a-13:0/0:0) + Anteisopentadecanoyl-CoA => PA(a-13:0/a-15:0) + Coenzyme A; catalysed by 1-Acyl-sn-glycerol-3-phosphate acyltransferase epsilon (AGPAT5)
4. Cytidine triphosphate + PA(a-13:0/a-15:0) => Pyrophosphate + CDP-DG(a-13:0/a-15:0); catalysed by Phosphatidate cytidylyltransferase 2 (CDS2)
5. CDP-DG(a-13:0/a-15:0) + Glycerol 3-phosphate => PGP(a-13:0/a-15:0) + Cytidine monophosphate; catalysed by CDP-diacylglycerol--glycerol-3-phosphate 3-phosphatidyltransferase, mitochondrial (PGS1)

Proteins:
Glycerol-3-phosphate dehydrogenase [NAD(+)], cytoplasmic (GPD1, P21695); 1-Acyl-sn-glycerol-3-phosphate acyltransferase epsilon (AGPAT5, Q9NUQ2); Phosphatidate cytidylyltransferase 2 (CDS2, O95674); CDP-diacylglycerol--glycerol-3-phosphate 3-phosphatidyltransferase, mitochondrial (PGS1, Q32NB8); Phosphatidylglycerophosphatase and protein-tyrosine phosphatase 1 (PTPMT1, Q8WUK0); Cardiolipin synthase (CRLS1, Q9UJA2); Glycerol-3-phosphate acyltransferase

Genes in the diagram:
GPAM

Metabolites:
Anteisopentadecanoyl-CoA; Anteisotridecanoyl-CoA; CDP-DG(a-13:0/a-15:0); Coenzyme A; Cytidine monophosphate; Cytidine triphosphate; Dihydroxyacetone phosphate; Glycerol 3-phosphate; Hydrogen Ion; LysoPA(a-13:0/0:0); NAD; NADH; PA(a-13:0/a-15:0); PG(16:0/16:0); PGP(a-13:0/a-15:0); Phosphate; Pyrophosphate; Water

References:
PMID 16678169, PMID 21173190, PMID 22409430, PMID 16460752, PMID 24549054, PMID 7772607, PMID 14702039, PMID 17974005